PlantCoreMetabolism v1.3.0 (sshameer/Sorghum): antheraxanthinandviolaxanthinbiosynthesis
Organism: Zea mays
4 reactions and 13 genes.

- 2 H+ + 2 Reduced_ferredoxins + CPD1F-130 + OXYGEN-MOLECULE => H2O + CPD1F-131 + 2 Oxidized_ferredoxins in the plastid. RXN-7978:NIL (EC 1.14.13.90), encoded by Zm00001d032162 or Zm00001d030287 or Zm00001d044666 or Zm00001d003513 or Zm00001d003512 or Zm00001d036412 or Zm00001d035794 or Zm00001d025544 or Zm00001d002240 or Zm00001d017199 or Zm00001d025545.
- 2 Reduced_ferredoxins + 2 H+ + OXYGEN-MOLECULE + CPD1F-131 => H2O + CPD1F-133 + 2 Oxidized_ferredoxins in the plastid. RXN-7979:NIL (EC 1.14.13.90), encoded by Zm00001d032162 or Zm00001d044666 or Zm00001d003513 or Zm00001d035794 or Zm00001d030287 or Zm00001d017199 or Zm00001d003512 or Zm00001d025545 or Zm00001d036412 or Zm00001d025544 or Zm00001d002240.
- L-Ascorbate + CPD1F-133 => H2O + L-DEHYDRO-ASCORBATE + CPD1F-131 in the plastid. RXN-7984:NIL (EC 1.10.99.3), encoded by Zm00001d011720 or Zm00001d004021.
- L-Ascorbate + CPD1F-131 => H2O + CPD1F-130 + L-DEHYDRO-ASCORBATE in the plastid. RXN-7985:NIL (EC 1.10.99.3), encoded by Zm00001d011720 or Zm00001d004021.

Genes: Zm00001d032162, Zm00001d030287, Zm00001d044666, Zm00001d003513, Zm00001d003512, Zm00001d036412, Zm00001d035794, Zm00001d025544, Zm00001d002240, Zm00001d017199, Zm00001d025545, Zm00001d011720, Zm00001d004021